R_gnavus (DriesClose/Validation-PaRMMoSaHN): L-arabinose degradation I
Organism: an organism or community that the file does not name
4 reactions and 3 genes.

1. ATP:D-ribulose 5-phosphotransferase, EC 2.7.1.16
   ATP + D-Ribulose → H+ + ADP + D-Ribulose5-phosphate  (cytosol)
   Genes: BPNJPA_03965 or BPNJPA_12315

2. ATP:L-ribulose 5-phosphotransferase, EC 2.7.1.16
   ATP + L-Ribulose → H+ + ADP + L-ribulose-5-phosphate  (cytosol)
   Genes: BPNJPA_03965 or BPNJPA_12315

3. L-ribulose-5-phosphate 4-epimerase, EC 5.1.3.4
   L-ribulose-5-phosphate ⇌ D-Xylulose5-phosphate  (cytosol)
   Genes: BPNJPA_00335

4. ATP:D-ribulose 5-phosphotransferase, EC 2.7.1.16
   ATP + alpha-D-Ribulose → H+ + ADP + D-Ribulose5-phosphate  (cytosol)
   Genes: BPNJPA_03965 or BPNJPA_12315

Genes: BPNJPA_03965, BPNJPA_12315, BPNJPA_00335